Model Exported from COBRA Toolbox (emilpaulitz/PCM): MetaCyc:photorespiration III
Organism: Arabidopsis thaliana
4 reactions and 6 genes.

1. RuBisCO (RBO_h), EC 4.1.1.39
   O2, oxygen + Ribulose 1,5-bisphosphate + 3 rubisco carboxylation/oxygenation constraint → 2 H+, proton + 3-Phosphoglycerate + 2-Phosphoglycolate  (chloroplast)
   Genes: (rbcL_GeneID:30863238_ribulose and (lcl_SMMG02000005.1_prot_KAA3474601.1_1588 or lcl_SMMG02000005.1_prot_KAA3474602.1_1587)) or (rbcL_GeneID:30863238_ribulose and RBCS3B) or (rbcL_GeneID:30863238_ribulose and (lcl_SMMG02000005.1_prot_KAA3474601.1_1588 or lcl_SMMG02000005.1_prot_KAA3474602.1_1587)) or (rbcL_GeneID:30863238_ribulose and (lcl_SMMG02000005.1_prot_KAA3474601.1_1588 or lcl_SMMG02000005.1_prot_KAA3474602.1_1587 or lcl_SMMG02000010.1_prot_KAA3459103.1_431))

2. 2-phosphoglycolate phosphohydrolase (R01334), EC 3.1.3.18
   H2O, water + 2-Phosphoglycolate → Orthophosphate + Glycolate  (chloroplast)
   Genes: lcl_SMMG02000011.1_prot_KAA3457111.1_543

3. D-glycerate:NAD+ 2-oxidoreductase (R01388), EC 1.1.1.26, 1.1.1.29, 1.1.1.81
   NADH + Hydroxypyruvate → NAD+ + Glycerate  (chloroplast)
   Note: Imported from aragem model, gpr from Uniprot

4. GCEA kinase (GCEAK_h), EC 2.7.1.31
   Adenosine 5-triphosphate + Glycerate → Adenosine 5-diphosphate + H+, proton + 3-Phosphoglycerate  (chloroplast)